bin_002 (David-Lee86/min-com-choc): molybdopterin biosynthesis
Organism: an organism or community that the file does not name
6 reactions and 5 genes.

1. GTP 8,9-lyase (cyclic pyranopterin monophosphate-forming) (RXN-8340)
   S-adenosyl-L-methionine + GTP + a reduced two electron carrier → (8S)-3',8-cyclo-7,8-dihydroguanosine 5'-triphosphate + L-methionine + 5'-deoxyadenosine + an oxidized electron carrier + H+  (cytosol)
   Genes: bin_002_contig8_22676_23674_+

2. RXN-17809
   (8S)-3',8-cyclo-7,8-dihydroguanosine 5'-triphosphate → cyclic pyranopterin phosphate + diphosphate  (cytosol)

3. MPT synthase (RXN-8342)
   cyclic pyranopterin phosphate + 2 a thiocarboxylated + H2O → molybdopterin + 2 a small subunit of molybdopterin synthase + 4 H+  (cytosol)
   Genes: bin_002_contig8_21984_22403_+

4. ATP:molybdopterin-synthase adenylyltransferase (RXN-11361)
   a small subunit of molybdopterin synthase + ATP + H+ → a carboxy-adenylated + diphosphate  (cytosol)

5. Cnx5 (gene name) (RXN-12473)
   a carboxy-adenylated + a [molybdopterin synthase sulfurtransferase]-S-sulfanyl-L-cysteine + a reduced two electron carrier → a thiocarboxylated + a [molybdopterin synthase sulfurtransferase]-L-cysteine + AMP + an oxidized electron carrier + H+  (cytosol)

6. IscS (RXN-22698)
   L-cysteine + a [molybdopterin synthase sulfurtransferase]-L-cysteine → L-alanine + a [molybdopterin synthase sulfurtransferase]-S-sulfanyl-L-cysteine  (cytosol)
   Genes: (bin_002_contig15_87559_88746_-) or (bin_002_contig8_15067_16305_+) or (bin_002_contig1_48410_49570_+)

Genes: bin_002_contig15_87559_88746_-, bin_002_contig8_15067_16305_+, bin_002_contig1_48410_49570_+, bin_002_contig8_21984_22403_+, bin_002_contig8_22676_23674_+